One subsystem of AGORA2 Streptococcus mutans N34, a genome-scale metabolic model of Streptococcus mutans N34, version 2.01: 152 reactions and 104 genes.

1. 4-aminobenzoic acid transport via proton symport
   4-Aminobenzoate [extracellular space] + proton [extracellular space] => 4-Aminobenzoate [cytosol] + proton [cytosol]

2. Acetaldehyde Reversible Transport
   Acetaldehyde [extracellular space] <=> Acetaldehyde [cytosol]

3. N-acetylglucosamine transport via proton symport irreversible
   N-acetyl-D-glucosamine [extracellular space] + proton [extracellular space] => N-acetyl-D-glucosamine [cytosol] + proton [cytosol]

4. N-Acetyl-D-glucosamine transport via PEP:Pyr PTS, EC 2.7.1.69
   N-acetyl-D-glucosamine [extracellular space] + Phosphoenolpyruvate [cytosol] => N-acetyl-D-glucosamine 6-phosphate(2-) [cytosol] + Pyruvate [cytosol]
   Genes: unknown genes and SMU66_RS06135

5. R acetoin diffusion
   (R)-Acetoin [extracellular space] <=> (R)-Acetoin [cytosol]

6. acetate transporter
   Acetate [extracellular space] <=> Acetate [cytosol]

7. adenine transport in via proton symport
   Adenine [extracellular space] + proton [extracellular space] => Adenine [cytosol] + proton [cytosol]

8. Adenosylcobalamin transport via ABC system
   Adenosylcobalamin [extracellular space] + ATP [cytosol] + Water [cytosol] => Adenosylcobalamin [cytosol] + ADP [cytosol] + proton [cytosol] + hydrogenphosphate [cytosol]
   Genes: 857131.3.564_58.peg

9. L-alanyl-L-aspartate transport via ABC system
   L-alanyl-L-aspartate [extracellular space] + ATP [cytosol] + Water [cytosol] => ADP [cytosol] + L-alanyl-L-aspartate [cytosol] + proton [cytosol] + hydrogenphosphate [cytosol]
   Genes: SMU66_RS03635 or SMU66_RS03625 or SMU66_RS03630 or SMU66_RS03615

10. L-alanyl-L-glutamine transport via ABC system
   L-alanyl-L-glutamine [extracellular space] + ATP [cytosol] + Water [cytosol] => ADP [cytosol] + L-alanyl-L-glutamine [cytosol] + proton [cytosol] + hydrogenphosphate [cytosol]
   Genes: SMU66_RS03635 or SMU66_RS03625 or SMU66_RS03630 or SMU66_RS03615

11. L-alanyl-L-glutamate transport via ABC system
   L-alanyl-L-glutamate [extracellular space] + ATP [cytosol] + Water [cytosol] => ADP [cytosol] + L-alanyl-L-glutamate [cytosol] + proton [cytosol] + hydrogenphosphate [cytosol]
   Genes: SMU66_RS03635 or SMU66_RS03625 or SMU66_RS03630 or SMU66_RS03615

12. L-alanylglycine transport via ABC system
   L-alanylglycine [extracellular space] + ATP [cytosol] + Water [cytosol] => ADP [cytosol] + L-alanylglycine [cytosol] + proton [cytosol] + hydrogenphosphate [cytosol]
   Genes: SMU66_RS03635 or SMU66_RS03625 or SMU66_RS03630 or SMU66_RS03615

13. L-alanyl-L-histidine transport via ABC system
   L-alanyl-L-histidine [extracellular space] + ATP [cytosol] + Water [cytosol] => ADP [cytosol] + L-alanyl-L-histidine [cytosol] + proton [cytosol] + hydrogenphosphate [cytosol]
   Genes: SMU66_RS03635 or SMU66_RS03625 or SMU66_RS03630 or SMU66_RS03615

14. L-alanyl-L-leucine transport via ABC system
   L-alanyl-L-leucine [extracellular space] + ATP [cytosol] + Water [cytosol] => ADP [cytosol] + L-alanyl-L-leucine [cytosol] + proton [cytosol] + hydrogenphosphate [cytosol]
   Genes: SMU66_RS03635 or SMU66_RS03625 or SMU66_RS03630 or SMU66_RS03615

15. L-alanyl-L-threonine transport via ABC system
   L-alanyl-L-threonine [extracellular space] + ATP [cytosol] + Water [cytosol] => ADP [cytosol] + L-alanyl-L-threonine [cytosol] + proton [cytosol] + hydrogenphosphate [cytosol]
   Genes: SMU66_RS03635 or SMU66_RS03625 or SMU66_RS03630 or SMU66_RS03615

16. L-Alanine Reversible Transport via Proton Symport
   L-alanine [extracellular space] + proton [extracellular space] <=> L-alanine [cytosol] + proton [cytosol]

17. arbutin transport via PEP:Pyr PTS
   Arbutin [extracellular space] + Phosphoenolpyruvate [cytosol] => Arbutin 6-phosphate [cytosol] + Pyruvate [cytosol]
   Genes: unknown genes and SMU66_RS06135

18. L-arabinose transport via ABC system, EC 3.6.3.17
   L-arabinose [extracellular space] + ATP [cytosol] + Water [cytosol] => ADP [cytosol] + L-arabinose [cytosol] + proton [cytosol] + hydrogenphosphate [cytosol]
   Genes: (SMU66_RS09210 and SMU66_RS09205 and SMU66_RS09215) or (SMU66_RS03705 or SMU66_RS09225)

19. L-arginine transport via ABC system, EC 3.6.3.21
   L-arginine [extracellular space] + ATP [cytosol] + Water [cytosol] => ADP [cytosol] + L-arginine [cytosol] + proton [cytosol] + hydrogenphosphate [cytosol]
   Genes: 857131.3.1185_30.peg

20. arsenobetaine transport in via ABC system
   Arsenobetaine [extracellular space] + ATP [cytosol] + Water [cytosol] => ADP [cytosol] + Arsenobetaine [cytosol] + proton [cytosol] + hydrogenphosphate [cytosol]
   Genes: SMU66_RS03865 and SMU66_RS03860 and SMU66_RS03860

21. L-aspartate reversible transport via proton symport
   L-aspartate [extracellular space] + proton [extracellular space] <=> L-aspartate [cytosol] + proton [cytosol]

22. butanesulfonate transport via ABC system
   ATP [cytosol] + butanesulfonate [extracellular space] + Water [cytosol] => ADP [cytosol] + butanesulfonate [cytosol] + proton [cytosol] + hydrogenphosphate [cytosol]
   Genes: SMU66_RS02000 and unknown genes

23. Benzamide transport via proton symport
   Benzamide [extracellular space] + proton [extracellular space] <=> Benzamide [cytosol] + proton [cytosol]

24. beta-glucuronidase reaction product export Benzoate
   benzoate [cytosol] => benzoate [extracellular space]

25. Calcium transport via proton antiport, irreversible
   calcium(2+) [extracellular space] + proton [cytosol] => calcium(2+) [cytosol] + proton [extracellular space]

26. cadmium transport out via ABC system, EC 3.6.3.3, 3.6.3.46
   ATP [cytosol] + Cadmium [cytosol] + Water [cytosol] => ADP [cytosol] + Cadmium [extracellular space] + proton [cytosol] + hydrogenphosphate [cytosol]
   Genes: SMU66_RS04560

27. cellobiose transport via PEPPyr PTS
   cellobiose [extracellular space] + Phosphoenolpyruvate [cytosol] => 6-Phospho-beta-D-glucosyl-(1,4)-D-glucose [cytosol] + Pyruvate [cytosol]
   Genes: (SMU66_RS04255 and SMU66_RS04245) or SMU66_RS04235

28. L-cysteinylglycine transport via ABC system
   ATP [cytosol] + L-cysteinylglycine [extracellular space] + Water [cytosol] => ADP [cytosol] + L-cysteinylglycine [cytosol] + proton [cytosol] + hydrogenphosphate [cytosol]
   Genes: SMU66_RS03635 or SMU66_RS03625 or SMU66_RS03630 or SMU66_RS03615

29. choline transport via ABC system
   ATP [cytosol] + Choline [extracellular space] + Water [cytosol] => ADP [cytosol] + Choline [cytosol] + proton [cytosol] + hydrogenphosphate [cytosol]
   Genes: SMU66_RS05650 and SMU66_RS05665 and SMU66_RS05655 and SMU66_RS05660

30. Choline ABC transport
   ATP [cytosol] + Choline sulfate [extracellular space] + Water [cytosol] => ADP [cytosol] + Choline sulfate [cytosol] + proton [cytosol] + hydrogenphosphate [cytosol]
   Genes: SMU66_RS05650 and SMU66_RS05665 and SMU66_RS05660 and SMU66_RS05655

31. citrate transport in via proton symport
   Citrate [extracellular space] + proton [extracellular space] => Citrate [cytosol] + proton [cytosol]
   Genes: I6L88_RS04290 [WP_002263232.1]

32. CO2 Transporter via Diffusion
   Carbon dioxide [extracellular space] <=> Carbon dioxide [cytosol]

33. cobalt transport in/out via permease (no H+)
   Co2+ [cytosol] <=> Co2+ [extracellular space]
   Genes: SMU66_RS02855

34. L-carnitine transport via ABC system
   ATP [cytosol] + L-Carnitine [extracellular space] + Water [cytosol] => ADP [cytosol] + L-Carnitine [cytosol] + proton [cytosol] + hydrogenphosphate [cytosol]
   Genes: SMU66_RS05660 and SMU66_RS05655 and SMU66_RS05665 and SMU66_RS05650

35. Crotono-betaine ABC transport
   ATP [cytosol] + crotonobetaine [extracellular space] + Water [cytosol] => ADP [cytosol] + crotonobetaine [cytosol] + proton [cytosol] + hydrogenphosphate [cytosol]
   Genes: SMU66_RS03865 and SMU66_RS03860 and SMU66_RS03860

36. L-cysteine transport via ABC system, EC 3.6.3.21
   ATP [cytosol] + L-cysteine [extracellular space] + Water [cytosol] => ADP [cytosol] + L-cysteine [cytosol] + proton [cytosol] + hydrogenphosphate [cytosol]
   Genes: 857131.3.1258_19.peg or 857131.3.1540_20.peg or 857131.3.1541_19.peg

37. diacetyl transport out via proton antiport
   Diacetyl [cytosol] + proton [extracellular space] => Diacetyl [extracellular space] + proton [cytosol]

38. M-diaminopimelic acid ABC transport
   meso-2,6-Diaminoheptanedioate [extracellular space] + ATP [cytosol] + Water [cytosol] => meso-2,6-Diaminoheptanedioate [cytosol] + ADP [cytosol] + proton [cytosol] + hydrogenphosphate [cytosol]

39. Gemcitabine (2,2-difluorodeoxycytidine) Purine nucleoside ABC transporter
   ATP [cytosol] + Gemcitabine [extracellular space] + Water [cytosol] => ADP [cytosol] + Gemcitabine [cytosol] + proton [cytosol] + hydrogenphosphate [cytosol]
   Genes: 857131.3.411_25.peg or 857131.3.412_24.peg or 857131.3.413_23.peg or 857131.3.414_22.peg

40. 2,2-Difluorodeoxyuridine export
   2,2-Difluorodeoxyuridine [cytosol] => 2,2-Difluorodeoxyuridine [extracellular space]
   Genes: 857131.3.411_25.peg or 857131.3.412_24.peg or 857131.3.413_23.peg or 857131.3.414_22.peg

41. ethanesulfonate transport via ABC system
   ATP [cytosol] + ethanesulfonate [extracellular space] + Water [cytosol] => ADP [cytosol] + ethanesulfonate [cytosol] + proton [cytosol] + hydrogenphosphate [cytosol]
   Genes: SMU66_RS02000 and unknown genes

42. ethanol reversible transport via proton symport
   Ethanol [extracellular space] + proton [extracellular space] <=> Ethanol [cytosol] + proton [cytosol]

43. iron (II) transport via ABC system
   ATP [cytosol] + Fe2+ [extracellular space] + Water [cytosol] => ADP [cytosol] + Fe2+ [cytosol] + proton [cytosol] + hydrogenphosphate [cytosol]
   Genes: SMU66_RS00670

44. iron (III) transport via ABC system, EC 3.6.3.30
   ATP [cytosol] + Fe3+ [extracellular space] + Water [cytosol] => ADP [cytosol] + Fe3+ [cytosol] + proton [cytosol] + hydrogenphosphate [cytosol]

45. Ferrichrome transport via ABC module
   ATP [cytosol] + Ferrichrome [extracellular space] + Water [cytosol] => ADP [cytosol] + Ferrichrome [cytosol] + proton [cytosol] + hydrogenphosphate [cytosol]
   Genes: unknown genes and SMU66_RS08870 and unknown gene

46. iron (III) dicitrate transport via ABC system
   ATP [cytosol] + 2 Citrate [extracellular space] + Fe3+ [extracellular space] + Water [cytosol] => ADP [cytosol] + 2 Citrate [cytosol] + Fe3+ [cytosol] + proton [cytosol] + hydrogenphosphate [cytosol]
   Genes: SMU66_RS08865

47. formate transport via diffusion
   Formate [extracellular space] <=> Formate [cytosol]

48. D-fructose transport via PEP:Pyr PTS
   D-Fructose [extracellular space] + Phosphoenolpyruvate [cytosol] => D-Fructose 1-phosphate [cytosol] + Pyruvate [cytosol]
   Genes: unknown gene and SMU66_RS02460 and SMU66_RS02460 and SMU66_RS02460 and SMU66_RS06135

49. Transport of D-Fructose via Uniport
   D-Fructose [extracellular space] <=> D-Fructose [cytosol]

50. Galactitol transport via PEP:Pyr PTS
   galactitol [extracellular space] + Phosphoenolpyruvate [cytosol] => Galactitol 1-phosphate [cytosol] + Pyruvate [cytosol]
   Genes: unknown gene and SMU66_RS06135 and unknown genes

51. D-galactose transport via ABC system, EC 3.6.3.17
   ATP [cytosol] + D-Galactose [extracellular space] + Water [cytosol] => ADP [cytosol] + D-Galactose [cytosol] + proton [cytosol] + hydrogenphosphate [cytosol]

52. D-glucosamine transport via PEP:Pyr PTS
   D-Glucosamine [extracellular space] + Phosphoenolpyruvate [cytosol] => D-Glucosamine 6-phosphate [cytosol] + Pyruvate [cytosol]
   Genes: unknown gene and SMU66_RS06135

53. gbbtn[c] ABC transport
   ATP [cytosol] + gamma-butyrobetaine [extracellular space] + Water [cytosol] => ADP [cytosol] + gamma-butyrobetaine [cytosol] + proton [cytosol] + hydrogenphosphate [cytosol]
   Genes: SMU66_RS03860 and SMU66_RS03865 and SMU66_RS03860

54. Glycoaldehydye reversible transport
   glycolaldehyde [extracellular space] <=> glycolaldehyde [cytosol]

55. D-glucose transport via ABC system, EC 3.6.3.17
   ATP [cytosol] + D-glucose [extracellular space] + Water [cytosol] => ADP [cytosol] + D-glucose [cytosol] + proton [cytosol] + hydrogenphosphate [cytosol]
   Genes: (SMU66_RS09210 and SMU66_RS09205 and SMU66_RS09215) or (SMU66_RS09225 or SMU66_RS03705)

56. D-glucose transport via PEP:Pyr PTS
   D-glucose [extracellular space] + Phosphoenolpyruvate [cytosol] => D-Glucose 6-phosphate [cytosol] + Pyruvate [cytosol]
   Genes: (unknown gene and SMU66_RS06135 and unknown genes or (SMU66_RS04605 and SMU66_RS04605)

57. L-glutamine transport via ABC system, EC 3.6.3.21
   ATP [cytosol] + L-glutamine [extracellular space] + Water [cytosol] => ADP [cytosol] + L-glutamine [cytosol] + proton [cytosol] + hydrogenphosphate [cytosol]
   Genes: 857131.3.150_25.peg or 857131.3.151_25.peg

58. L-glutamate transport via proton symport, reversible
   L-glutamate [extracellular space] + proton [extracellular space] <=> L-glutamate [cytosol] + proton [cytosol]

59. Glycyl-L-asparagine transport via ABC system
   ATP [cytosol] + Glycyl-L-asparagine [extracellular space] + Water [cytosol] => ADP [cytosol] + Glycyl-L-asparagine [cytosol] + proton [cytosol] + hydrogenphosphate [cytosol]
   Genes: SMU66_RS03635 or SMU66_RS03625 or SMU66_RS03630 or SMU66_RS03615

60. Glycyl-L-aspartate transport via ABC system
   ATP [cytosol] + Glycyl-L-aspartate [extracellular space] + Water [cytosol] => ADP [cytosol] + Glycyl-L-aspartate [cytosol] + proton [cytosol] + hydrogenphosphate [cytosol]
   Genes: SMU66_RS03635 or SMU66_RS03625 or SMU66_RS03630 or SMU66_RS03615

61. Glycine betaine transport via ABC system
   ATP [cytosol] + glycine betaine [extracellular space] + Water [cytosol] => ADP [cytosol] + glycine betaine [cytosol] + proton [cytosol] + hydrogenphosphate [cytosol]
   Genes: (SMU66_RS03865 and SMU66_RS03860 and SMU66_RS03860) or (SMU66_RS06610 or SMU66_RS04025) or SMU66_RS04020 or SMU66_RS03865

62. Gly-Cys ABC transporter
   ATP [cytosol] + Gly-Cys [extracellular space] + Water [cytosol] => ADP [cytosol] + Gly-Cys [cytosol] + proton [cytosol] + hydrogenphosphate [cytosol]
   Genes: SMU66_RS03635 or SMU66_RS03625 or SMU66_RS03630 or SMU66_RS03615

63. Glycyl-L-glutamine transport via ABC system
   ATP [cytosol] + Glycyl-L-glutamine [extracellular space] + Water [cytosol] => ADP [cytosol] + Glycyl-L-glutamine [cytosol] + proton [cytosol] + hydrogenphosphate [cytosol]
   Genes: SMU66_RS03635 or SMU66_RS03625 or SMU66_RS03630 or SMU66_RS03615

64. Glycyl-L-glutamate transport via ABC system
   ATP [cytosol] + Glycyl-L-glutamate [extracellular space] + Water [cytosol] => ADP [cytosol] + Glycyl-L-glutamate [cytosol] + proton [cytosol] + hydrogenphosphate [cytosol]
   Genes: SMU66_RS03635 or SMU66_RS03625 or SMU66_RS03630 or SMU66_RS03615

65. Transport of Glycylleucine by the Apical Pept1 Amino Acid Transporters
   Glycylleucine [extracellular space] + proton [extracellular space] => Glycylleucine [cytosol] + proton [cytosol]
   Genes: SMU66_RS03635 or SMU66_RS03625 or SMU66_RS03630 or SMU66_RS03615

66. Glycyl-L-methionine transport via ABC system
   ATP [cytosol] + Glycyl-L-methionine [extracellular space] + Water [cytosol] => ADP [cytosol] + Glycyl-L-methionine [cytosol] + proton [cytosol] + hydrogenphosphate [cytosol]
   Genes: SMU66_RS03635 or SMU66_RS03625 or SMU66_RS03630 or SMU66_RS03615

67. Glycyl-L-phenylalanine transport via ABC system
   ATP [cytosol] + Glycylphenylalanine [extracellular space] + Water [cytosol] => ADP [cytosol] + Glycylphenylalanine [cytosol] + proton [cytosol] + hydrogenphosphate [cytosol]
   Genes: SMU66_RS03635 or SMU66_RS03625 or SMU66_RS03630 or SMU66_RS03615

68. Glycyl-L-proline transport via ABC system
   ATP [cytosol] + Glycylproline [extracellular space] + Water [cytosol] => ADP [cytosol] + Glycylproline [cytosol] + proton [cytosol] + hydrogenphosphate [cytosol]
   Genes: SMU66_RS03635 or SMU66_RS03625 or SMU66_RS03630 or SMU66_RS03615

69. Glycyl-L-tyrosine transport via ABC system
   ATP [cytosol] + Glycyl-L-tyrosine [extracellular space] + Water [cytosol] => ADP [cytosol] + Glycyl-L-tyrosine [cytosol] + proton [cytosol] + hydrogenphosphate [cytosol]
   Genes: SMU66_RS03635 or SMU66_RS03625 or SMU66_RS03630 or SMU66_RS03615

70. guanine transport in via proton symport
   Guanine [extracellular space] + proton [extracellular space] => Guanine [cytosol] + proton [cytosol]

71. H2O Transport via Diffusion
   Water [extracellular space] <=> Water [cytosol]

72. Heme transport via ABC system, EC 3.6.3.41
   ATP [cytosol] + Water [cytosol] + Protoheme [extracellular space] => ADP [cytosol] + proton [cytosol] + Protoheme [cytosol] + hydrogenphosphate [cytosol]

73. hexanesulfonate transport via ABC system
   ATP [cytosol] + Water [cytosol] + hexanesulfonate [extracellular space] => ADP [cytosol] + proton [cytosol] + hexanesulfonate [cytosol] + hydrogenphosphate [cytosol]
   Genes: unknown genes and SMU66_RS02000

74. Mercury (Hg+2) ABC transporter
   ATP [cytosol] + Water [cytosol] + Hg2+ [cytosol] => ADP [cytosol] + proton [cytosol] + Hg2+ [extracellular space] + hydrogenphosphate [cytosol]
   Genes: SMU66_RS04560

75. Transport of L-Histidine by Y+ Transporter
   L-histidine [cytosol] <=> L-histidine [extracellular space]
   Genes: 857131.3.234_16.peg

76. Hydroxymethylpyrimidine transport via ABC
   4-Amino-5-hydroxymethyl-2-methylpyrimidine [extracellular space] + ATP [cytosol] + Water [cytosol] => 4-Amino-5-hydroxymethyl-2-methylpyrimidine [cytosol] + ADP [cytosol] + proton [cytosol] + hydrogenphosphate [cytosol]
   Genes: 857131.3.1479.peg

77. L-isoleucine transport via ABC system
   ATP [cytosol] + Water [cytosol] + L-isoleucine [extracellular space] => ADP [cytosol] + proton [cytosol] + L-isoleucine [cytosol] + hydrogenphosphate [cytosol]
   Genes: 857131.3.964_24.peg or 857131.3.965_25.peg or 857131.3.966_26.peg or 857131.3.967_23.peg or 857131.3.968_22.peg

78. Inulin import through ABC transport system
   ATP [cytosol] + Water [cytosol] + Chicory inulin [extracellular space] => ADP [cytosol] + proton [cytosol] + Chicory inulin [cytosol] + hydrogenphosphate [cytosol]

79. isethionate transport via ABC system
   ATP [cytosol] + Water [cytosol] + Isethionic acid [extracellular space] => ADP [cytosol] + proton [cytosol] + Isethionic acid [cytosol] + hydrogenphosphate [cytosol]
   Genes: SMU66_RS02000 and unknown genes

80. Lactose transport via PEP:Pyr PTS, EC 2.8.3.1
   Lactose [extracellular space] + Phosphoenolpyruvate [cytosol] => Lactose 6-phosphate [cytosol] + Pyruvate [cytosol]
   Genes: SMU66_RS08000 or SMU66_RS07995 or SMU66_RS08000

81. L-cysteate transport via ABC system
   L-cysteate(1-) [extracellular space] + ATP [cytosol] + Water [cytosol] => L-cysteate(1-) [cytosol] + ADP [cytosol] + proton [cytosol] + hydrogenphosphate [cytosol]
   Genes: SMU66_RS02000 and unknown genes

82. L-leucine transport via ABC system
   ATP [cytosol] + Water [cytosol] + L-leucine [extracellular space] => ADP [cytosol] + proton [cytosol] + L-leucine [cytosol] + hydrogenphosphate [cytosol]
   Genes: 857131.3.964_24.peg or 857131.3.965_25.peg or 857131.3.966_26.peg or 857131.3.967_23.peg or 857131.3.968_22.peg

83. L-leucine reversible transport via proton symport
   proton [extracellular space] + L-leucine [extracellular space] <=> proton [cytosol] + L-leucine [cytosol]

84. L-lysine reversible transport via proton symport
   proton [extracellular space] + L-lysine [extracellular space] <=> proton [cytosol] + L-lysine [cytosol]
   Genes: 857131.3.1186_28.peg

85. L-Lactate Reversible Transport via Proton Symport
   proton [extracellular space] + L-lactate [extracellular space] <=> proton [cytosol] + L-lactate [cytosol]

86. maltohexaose transport via ABC system
   ATP [cytosol] + Water [cytosol] + Maltohexaose [extracellular space] => ADP [cytosol] + proton [cytosol] + Maltohexaose [cytosol] + hydrogenphosphate [cytosol]
   Genes: SMU66_RS03715 or SMU66_RS03710 or SMU66_RS03720

87. Maltotriose transport via ABC system, EC 3.6.3
   ATP [cytosol] + Water [cytosol] + maltotriose [extracellular space] => ADP [cytosol] + proton [cytosol] + maltotriose [cytosol] + hydrogenphosphate [cytosol]
   Genes: SMU66_RS03715 and unknown gene and SMU66_RS03710 and SMU66_RS03720

88. maltose transport via ABC system, EC 3.6.3.19
   ATP [cytosol] + Water [cytosol] + Maltose [extracellular space] => ADP [cytosol] + proton [cytosol] + Maltose [cytosol] + hydrogenphosphate [cytosol]
   Genes: (SMU66_RS09215 and SMU66_RS09205 and SMU66_RS09210) or (SMU66_RS09225 or SMU66_RS03705) or (SMU66_RS03715 and SMU66_RS03720 and SMU66_RS03710)

89. maltose transport via PEP:Pyr PTS
   Maltose [extracellular space] + Phosphoenolpyruvate [cytosol] => Maltose 6-phosphate [cytosol] + Pyruvate [cytosol]
   Genes: SMU66_RS06135 and SMU66_RS04605 and SMU66_RS04605 and unknown gene

90. mannotriose transport via ABC transporter
   ATP [cytosol] + Water [cytosol] + mannotriose (beta-1,4) [extracellular space] => ADP [cytosol] + proton [cytosol] + mannotriose (beta-1,4) [cytosol] + hydrogenphosphate [cytosol]

91. mannose transport via ABC transporter
   ATP [cytosol] + Water [cytosol] + D-Mannose [extracellular space] => ADP [cytosol] + proton [cytosol] + D-Mannose [cytosol] + hydrogenphosphate [cytosol]

92. D-mannose transport via PEP:Pyr PTS
   D-Mannose [extracellular space] + Phosphoenolpyruvate [cytosol] => D-Mannose 6-phosphate [cytosol] + Pyruvate [cytosol]
   Genes: SMU66_RS03005 or (SMU66_RS03000 and SMU66_RS02995 and SMU66_RS06135 and SMU66_RS02995 and unknown gene)

93. melibiose transport via ABC system (import)
   ATP [cytosol] + Water [cytosol] + Melibiose [extracellular space] => ADP [cytosol] + proton [cytosol] + Melibiose [cytosol] + hydrogenphosphate [cytosol]

94. L-methionyl-L-alanine transport via ABC system
   ATP [cytosol] + Water [cytosol] + L-methionyl-L-alanine [extracellular space] => ADP [cytosol] + proton [cytosol] + L-methionyl-L-alanine [cytosol] + hydrogenphosphate [cytosol]
   Genes: SMU66_RS03635 or SMU66_RS03625 or SMU66_RS03630 or SMU66_RS03615

95. D-methionine transport via ABC system
   ATP [cytosol] + Water [cytosol] + D-Methionine [extracellular space] => ADP [cytosol] + proton [cytosol] + D-Methionine [cytosol] + hydrogenphosphate [cytosol]
   Genes: unknown gene and SMU66_RS03200 and SMU66_RS03185

96. L-methionine S-oxide transport via ABC system
   ATP [cytosol] + Water [cytosol] + L-Methionine Sulfoxide [extracellular space] => ADP [cytosol] + proton [cytosol] + L-Methionine Sulfoxide [cytosol] + hydrogenphosphate [cytosol]
   Genes: SMU66_RS03185 and SMU66_RS03200 and unknown gene

97. L-methionine R-oxide transport via ABC system
   ATP [cytosol] + Water [cytosol] + L-methionine-R-sulfoxide [extracellular space] => ADP [cytosol] + proton [cytosol] + L-methionine-R-sulfoxide [cytosol] + hydrogenphosphate [cytosol]
   Genes: SMU66_RS03200 and unknown gene and SMU66_RS03185

98. L-methionine transport via ABC system
   ATP [cytosol] + Water [cytosol] + L-methionine [extracellular space] => ADP [cytosol] + proton [cytosol] + L-methionine [cytosol] + hydrogenphosphate [cytosol]
   Genes: 857131.3.1259_25.peg or 857131.3.1261_23.peg or 857131.3.1265_26.peg or 857131.3.1266_27.peg or 857131.3.1267_28.peg

99. mannitol transport via PEP:Pyr PTS
   D-Mannitol [extracellular space] + Phosphoenolpyruvate [cytosol] => D-Mannitol 1-phosphate [cytosol] + Pyruvate [cytosol]
   Genes: unknown gene and SMU66_RS07025 and SMU66_RS07035 and SMU66_RS07025 and SMU66_RS06135

100. manganese transport via ABC system, EC 3.6.3.35
   ATP [cytosol] + Water [cytosol] + Mn2+ [extracellular space] => ADP [cytosol] + proton [cytosol] + Mn2+ [cytosol] + hydrogenphosphate [cytosol]
   Genes: unknown gene and SMU66_RS01575 and SMU66_RS01580 and SMU66_RS01585

101. manganese transport in via proton symport
   proton [extracellular space] + Mn2+ [extracellular space] => proton [cytosol] + Mn2+ [cytosol]
   Genes: SMU66_RS05510

102. MOPS transport via ABC system
   ATP [cytosol] + Water [cytosol] + 3-(n-Morpholino)Propanesulfonic Acid [extracellular space] => ADP [cytosol] + proton [cytosol] + 3-(n-Morpholino)Propanesulfonic Acid [cytosol] + hydrogenphosphate [cytosol]
   Genes: unknown genes and SMU66_RS02000

103. methanesulfonate transport via ABC system (periplasm)
   ATP [cytosol] + Water [cytosol] + methanesulfonate [extracellular space] => ADP [cytosol] + proton [cytosol] + methanesulfonate [cytosol] + hydrogenphosphate [cytosol]
   Genes: unknown genes and SMU66_RS02000

104. Nicotinic acid transport in via ABC transporter
   ATP [cytosol] + Water [cytosol] + Nicotinate [extracellular space] => ADP [cytosol] + proton [cytosol] + Nicotinate [cytosol] + hydrogenphosphate [cytosol]
   Genes: 857131.3.499.peg

105. Nicotinamide transport by proton symport reversible
   proton [cytosol] + Nicotinamide [cytosol] <=> proton [extracellular space] + Nicotinamide [extracellular space]

106. Transport of Ammonium ion, EC 3.2.1.18
   Ammonium [extracellular space] <=> Ammonium [cytosol]

107. NMN permease
   NMN [extracellular space] => NMN [cytosol]
   Genes: 857131.3.140_8.peg

108. O2 transport in via diffusion
   O2 [extracellular space] => O2 [cytosol]

109. Lead (Pb+2) ABC transporter
   ATP [cytosol] + Water [cytosol] + Lead [cytosol] => ADP [cytosol] + proton [cytosol] + Lead [extracellular space] + hydrogenphosphate [cytosol]
   Genes: SMU66_RS04560

110. phosphate transport via ABC system, EC 3.6.3.27
   ATP [cytosol] + Water [cytosol] + hydrogenphosphate [extracellular space] => ADP [cytosol] + proton [cytosol] + 2 hydrogenphosphate [cytosol]
   Genes: SMU66_RS07245 and (SMU66_RS07250 or SMU66_RS07255) and SMU66_RS07240 and SMU66_RS07235

111. Pantothenate transport via ECF transporter
   ATP [cytosol] + Water [cytosol] + (R)-Pantothenate [extracellular space] => ADP [cytosol] + proton [cytosol] + hydrogenphosphate [cytosol] + (R)-Pantothenate [cytosol]

112. L-proline transport via ABC system
   ATP [cytosol] + Water [cytosol] + L-proline [extracellular space] => ADP [cytosol] + proton [cytosol] + hydrogenphosphate [cytosol] + L-proline [cytosol]
   Genes: (SMU66_RS04025 or SMU66_RS06610) or SMU66_RS04020

113. Putrescine-ABC transport, EC 3.6.3.31
   ATP [cytosol] + Water [cytosol] + Putrescine [extracellular space] => ADP [cytosol] + proton [cytosol] + hydrogenphosphate [cytosol] + Putrescine [cytosol]
   Genes: SMU66_RS08790 and SMU66_RS08780 and SMU66_RS08785 and SMU66_RS08795 and unknown genes

114. Pyridoxamine transport via ECF transporter
   ATP [cytosol] + Water [cytosol] + Pyridoxamine [extracellular space] => ADP [cytosol] + proton [cytosol] + hydrogenphosphate [cytosol] + Pyridoxamine [cytosol]

115. Pyridoxine transport via ECF transporter
   ATP [cytosol] + Water [cytosol] + Pyridoxine [extracellular space] => ADP [cytosol] + proton [cytosol] + hydrogenphosphate [cytosol] + Pyridoxine [cytosol]
   Genes: 857131.3.131_17.peg

116. Ubiquinone-8 uptake via ABC transporter
   ATP [cytosol] + Water [cytosol] + Ubiquinone-8 [extracellular space] => ADP [cytosol] + proton [cytosol] + hydrogenphosphate [cytosol] + Ubiquinone-8 [cytosol]

117. raffinose transport via ABC system (import)
   ATP [cytosol] + Water [cytosol] + Raffinose [extracellular space] => ADP [cytosol] + proton [cytosol] + hydrogenphosphate [cytosol] + Raffinose [cytosol]

118. riboflavin transport in via proton symport reversible
   proton [extracellular space] + Riboflavin [extracellular space] <=> proton [cytosol] + Riboflavin [cytosol]
   Genes: SMU66_RS02690

119. Riboflavin Transport (ATP Dependent)
   ATP [cytosol] + Water [cytosol] + Riboflavin [extracellular space] => ADP [cytosol] + proton [cytosol] + hydrogenphosphate [cytosol] + Riboflavin [cytosol]
   Genes: 857131.3.1367.peg

120. salicin transport via PEP:Pyr PTS
   Phosphoenolpyruvate [cytosol] + Salicin [extracellular space] => Pyruvate [cytosol] + Salicin 6-phosphate [cytosol]
   Genes: SMU66_RS06135 and unknown genes

121. D sorbitol transport via PEPPyr PTS
   Phosphoenolpyruvate [cytosol] + D-glucitol [extracellular space] => Pyruvate [cytosol] + D-Sorbitol 6-phosphate [cytosol]
   Genes: SMU66_RS06135 and SMU66_RS05905 and unknown gene and SMU66_RS05900 and SMU66_RS05895

122. D sorbitol transport in via proton symport
   proton [extracellular space] + D-glucitol [extracellular space] <=> proton [cytosol] + D-glucitol [cytosol]

123. L-serine reversible transport via proton symport
   proton [extracellular space] + L-serine [extracellular space] <=> proton [cytosol] + L-serine [cytosol]

124. sulfate transport in via proton symport
   proton [extracellular space] + sulfate [extracellular space] <=> proton [cytosol] + sulfate [cytosol]

125. spermidine transport via ABC system, EC 3.6.3.31
   ATP [cytosol] + Water [cytosol] + Spermidine [extracellular space] => ADP [cytosol] + proton [cytosol] + hydrogenphosphate [cytosol] + Spermidine [cytosol]
   Genes: unknown gene and SMU66_RS08795 and unknown gene and SMU66_RS08785 and SMU66_RS08780 and SMU66_RS08790 and unknown gene

126. stachyose transport via ABC system (import)
   ATP [cytosol] + Water [cytosol] + Stachyose [extracellular space] => ADP [cytosol] + proton [cytosol] + hydrogenphosphate [cytosol] + Stachyose [cytosol]

127. Succinate transport via diffusion
   Succinate [cytosol] <=> Succinate [extracellular space]

128. sucrose transport via PEP:Pyr PTS, EC 2.7.1.69
   Phosphoenolpyruvate [cytosol] + Sucrose [extracellular space] => Pyruvate [cytosol] + Sucrose 6-phosphate [cytosol]
   Genes: SMU66_RS06135 and SMU66_RS02905 and unknown gene and SMU66_RS02905

129. sulfoacetate transport via ABC system
   ATP [cytosol] + Water [cytosol] + sulfoacetate [extracellular space] => ADP [cytosol] + proton [cytosol] + hydrogenphosphate [cytosol] + sulfoacetate [cytosol]
   Genes: SMU66_RS02000 and unknown genes

130. taurine transport via ABC system, EC 3.6.3.36
   ATP [cytosol] + Water [cytosol] + Taurine [extracellular space] => ADP [cytosol] + proton [cytosol] + hydrogenphosphate [cytosol] + Taurine [cytosol]
   Genes: SMU66_RS02000 and unknown genes

131. thiamine transport via ABC system
   ATP [cytosol] + Water [cytosol] + Thiamin [extracellular space] => ADP [cytosol] + proton [cytosol] + hydrogenphosphate [cytosol] + Thiamin [cytosol]
   Genes: 857131.3.566.peg

132. L-threonine reversible transport via proton symport
   proton [extracellular space] + L-threonine [extracellular space] <=> proton [cytosol] + L-threonine [cytosol]

133. trehalose transport via PEP:Pyr PTS, EC 2.7.1.69
   Phosphoenolpyruvate [cytosol] + Trehalose [extracellular space] => Pyruvate [cytosol] + alpha,alpha-Trehalose 6-phosphate [cytosol]
   Genes: SMU66_RS00845 and SMU66_RS06135 and SMU66_RS00845 and unknown gene

134. uracil transport in via proton symport reversible
   proton [extracellular space] + uracil [extracellular space] <=> proton [cytosol] + uracil [cytosol]
   Genes: SMU66_RS02390

135. L-valine transport via ABC system
   ATP [cytosol] + Water [cytosol] + L-valine [extracellular space] => ADP [cytosol] + proton [cytosol] + hydrogenphosphate [cytosol] + L-valine [cytosol]
   Genes: 857131.3.964_24.peg or 857131.3.965_25.peg or 857131.3.966_26.peg or 857131.3.967_23.peg or 857131.3.968_22.peg

136. D-xylitol transport via ABC system
   ATP [cytosol] + Water [cytosol] + xylitol [extracellular space] => ADP [cytosol] + proton [cytosol] + hydrogenphosphate [cytosol] + xylitol [cytosol]

137. zinc transport via ABC system, EC 3.6.3.5
   ATP [cytosol] + Water [cytosol] + Zinc [extracellular space] => ADP [cytosol] + proton [cytosol] + hydrogenphosphate [cytosol] + Zinc [cytosol]
   Genes: unknown gene and SMU66_RS05145 and (SMU66_RS01735 or SMU66_RS05140)

138. Major Facilitator(MFS) TCDB:2.A.1.14.6
   Chloride [extracellular space] <=> Chloride [cytosol]
   Genes: SMU66_RS01340 or SMU66_RS01345

139. 7-Aminoclonazepam transport, reversible, hypothetical reaction
   7-Aminoclonazepam [extracellular space] <=> 7-Aminoclonazepam [cytosol]

140. 7-Amino Nitrozepam transport, reversible, hypothetical reaction
   7-Amino Nitrozepam [extracellular space] <=> 7-Amino Nitrozepam [cytosol]

141. Chloramphenicol transport, reversible, hypothetical reaction
   Chloramphenicol [extracellular space] <=> Chloramphenicol [cytosol]

142. Clonazepam transport, reversible, hypothetical reaction
   Clonazepam [extracellular space] <=> Clonazepam [cytosol]

143. Nitrosochloramphenicol transport, reversible, hypothetical reaction
   Nitrosochloramphenicol [extracellular space] <=> Nitrosochloramphenicol [cytosol]

144. Nitrazepam transport, reversible, hypothetical reaction
   Nitrazepam, Benzalin, Neozepam [extracellular space] <=> Nitrazepam, Benzalin, Neozepam [cytosol]

145. Copper transport via ABC system, EC 3.6.3.4
   ATP [cytosol] + Cu2+ [extracellular space] + Water [cytosol] => ADP [cytosol] + Cu2+ [cytosol] + proton [cytosol] + hydrogenphosphate [cytosol]
   Genes: SMU66_RS04560 or SMU66_RS01715

146. Copper export via ATPase, EC 3.6.3, 3.6.3.4
   ATP [cytosol] + Cu2+ [cytosol] + Water [cytosol] => ADP [cytosol] + Cu2+ [extracellular space] + proton [cytosol] + hydrogenphosphate [cytosol]
   Genes: SMU66_RS04560 or SMU66_RS01715

147. Folate Transport by ABCa11
   ATP [cytosol] + Folate [cytosol] + Water [cytosol] => ADP [cytosol] + Folate [extracellular space] + proton [cytosol] + hydrogenphosphate [cytosol]
   Genes: 857131.3.1528_25.peg or 857131.3.725_27.peg

148. Folate transport via ECF transporter
   ATP [cytosol] + Folate [extracellular space] + Water [cytosol] => ADP [cytosol] + Folate [cytosol] + proton [cytosol] + hydrogenphosphate [cytosol]

149. potassium transport via uniport reversible (facilitated diffusion)
   potassium [extracellular space] <=> potassium [cytosol]

150. potassium proton antiporter irreversible
   proton [extracellular space] + potassium [cytosol] => proton [cytosol] + potassium [extracellular space]
   Genes: SMU66_RS02660 or (SMU66_RS02665 or SMU66_RS06450 or SMU66_RS06445)

151. magnesium transport via ABC system, EC 3.6.3.2
   ATP [cytosol] + Water [cytosol] + magnesium [extracellular space] => ADP [cytosol] + proton [cytosol] + magnesium [cytosol] + hydrogenphosphate [cytosol]

152. magnesium transport in/out via permease (no H+)
   magnesium [cytosol] <=> magnesium [extracellular space]
   Genes: SMU66_RS02855

Subsystem: Transport, extracellular